Fatty acid degradation - Brevundimonas sp. SGAir0440
KEGG pathway brev00071
Organism: Brevundimonas sp. SGAir0440 (Prokaryotes > Bacteria > Alphaproteobacteria > Brevundimonas)
Derived from the reference map by orthology, which does not show that the pathway is active here.
Class: Metabolism > Lipid metabolism

[beta-Oxidation (module M00087, complete in this genome)]
(1) Palmitoyl-CoA => trans-Hexadec-2-enoyl-CoA. Palmitoyl-CoA + FAD <=> trans-Hexadec-2-enoyl-CoA + FADH2 (R01279, EC 1.3.8.7, 1.3.8.8). Catalysed by acyl-CoA dehydrogenase: E7T10_08990; long-chain-acyl-CoA dehydrogenase: E7T10_14300.
(2) trans-Hexadec-2-enoyl-CoA <=> (S)-3-Hydroxyhexadecanoyl-CoA. (S)-3-Hydroxyhexadecanoyl-CoA <=> trans-Hexadec-2-enoyl-CoA + H2O (R04738, EC 4.2.1.17). Catalysed by 3-hydroxyacyl-CoA dehydrogenase / enoyl-CoA hydratase / 3-hydroxybutyryl-CoA epimerase: E7T10_02715.
(3) (S)-3-Hydroxyhexadecanoyl-CoA <=> 3-Oxopalmitoyl-CoA. (S)-3-Hydroxyhexadecanoyl-CoA + NAD+ <=> 3-Oxopalmitoyl-CoA + NADH + H+ (R04737, EC 1.1.1.35). Catalysed by 3-hydroxyacyl-CoA dehydrogenase / enoyl-CoA hydratase / 3-hydroxybutyryl-CoA epimerase: E7T10_02715.
(4) 3-Oxopalmitoyl-CoA <=> Tetradecanoyl-CoA + Acetyl-CoA. Reaction R03991. No gene is listed for this step.
(5) Tetradecanoyl-CoA => trans-Tetradec-2-enoyl-CoA. Tetradecanoyl-CoA + FAD <=> trans-Tetradec-2-enoyl-CoA + FADH2 (R03990, EC 1.3.8.7, 1.3.8.8). Catalysed by acyl-CoA dehydrogenase: E7T10_08990; long-chain-acyl-CoA dehydrogenase: E7T10_14300.
(6) trans-Tetradec-2-enoyl-CoA <=> (S)-3-Hydroxytetradecanoyl-CoA. (S)-3-Hydroxytetradecanoyl-CoA <=> trans-Tetradec-2-enoyl-CoA + H2O (R04740, EC 4.2.1.17). Catalysed by 3-hydroxyacyl-CoA dehydrogenase / enoyl-CoA hydratase / 3-hydroxybutyryl-CoA epimerase: E7T10_02715.
(7) (S)-3-Hydroxytetradecanoyl-CoA <=> 3-Oxotetradecanoyl-CoA. (S)-3-Hydroxytetradecanoyl-CoA + NAD+ <=> 3-Oxotetradecanoyl-CoA + NADH (R04739, EC 1.1.1.35). Catalysed by 3-hydroxyacyl-CoA dehydrogenase / enoyl-CoA hydratase / 3-hydroxybutyryl-CoA epimerase: E7T10_02715.
(8) 3-Oxotetradecanoyl-CoA <=> Lauroyl-CoA + Acetyl-CoA. Reaction R03858. No gene is listed for this step.
(9) Lauroyl-CoA => 2-trans-Dodecenoyl-CoA. Lauroyl-CoA + FAD <=> 2-trans-Dodecenoyl-CoA + FADH2 (R03857, EC 1.3.8.7, 1.3.8.8). Catalysed by acyl-CoA dehydrogenase: E7T10_08990; long-chain-acyl-CoA dehydrogenase: E7T10_14300.
(10) 2-trans-Dodecenoyl-CoA <=> (S)-3-Hydroxydodecanoyl-CoA. (S)-3-Hydroxydodecanoyl-CoA <=> 2-trans-Dodecenoyl-CoA + H2O (R04170, EC 4.2.1.17). Catalysed by 3-hydroxyacyl-CoA dehydrogenase / enoyl-CoA hydratase / 3-hydroxybutyryl-CoA epimerase: E7T10_02715.
(11) (S)-3-Hydroxydodecanoyl-CoA <=> 3-Oxododecanoyl-CoA. (S)-3-Hydroxydodecanoyl-CoA + NAD+ <=> 3-Oxododecanoyl-CoA + NADH + H+ (R04741, EC 1.1.1.35). Catalysed by 3-hydroxyacyl-CoA dehydrogenase / enoyl-CoA hydratase / 3-hydroxybutyryl-CoA epimerase: E7T10_02715.
(12) 3-Oxododecanoyl-CoA <=> Decanoyl-CoA + Acetyl-CoA. Reaction R04742. No gene is listed for this step.
(13) Decanoyl-CoA => trans-Dec-2-enoyl-CoA. Decanoyl-CoA + FAD <=> trans-Dec-2-enoyl-CoA + FADH2 (R04754, EC 1.3.8.7, 1.3.8.8). Catalysed by acyl-CoA dehydrogenase: E7T10_08990; long-chain-acyl-CoA dehydrogenase: E7T10_14300.
(14) trans-Dec-2-enoyl-CoA <=> (S)-Hydroxydecanoyl-CoA. (S)-Hydroxydecanoyl-CoA <=> trans-Dec-2-enoyl-CoA + H2O (R04744, EC 4.2.1.17). Catalysed by 3-hydroxyacyl-CoA dehydrogenase / enoyl-CoA hydratase / 3-hydroxybutyryl-CoA epimerase: E7T10_02715.
(15) (S)-Hydroxydecanoyl-CoA <=> 3-Oxodecanoyl-CoA. Reaction R04743. No gene is listed for this step.
(16) 3-Oxodecanoyl-CoA <=> Octanoyl-CoA + Acetyl-CoA. Reaction R03778. No gene is listed for this step.
(17) Octanoyl-CoA => trans-Oct-2-enoyl-CoA. Octanoyl-CoA + FAD <=> trans-Oct-2-enoyl-CoA + FADH2 (R03777, EC 1.3.8.7, 1.3.8.8). Catalysed by acyl-CoA dehydrogenase: E7T10_08990; long-chain-acyl-CoA dehydrogenase: E7T10_14300.
(18) trans-Oct-2-enoyl-CoA <=> (S)-3-Hydroxyoctanoyl-CoA. (S)-3-Hydroxyoctanoyl-CoA <=> trans-Oct-2-enoyl-CoA + H2O (R04746, EC 4.2.1.17). Catalysed by 3-hydroxyacyl-CoA dehydrogenase / enoyl-CoA hydratase / 3-hydroxybutyryl-CoA epimerase: E7T10_02715.
(19) (S)-3-Hydroxyoctanoyl-CoA <=> 3-Oxooctanoyl-CoA. (S)-3-Hydroxyoctanoyl-CoA + NAD+ <=> 3-Oxooctanoyl-CoA + NADH + H+ (R04745, EC 1.1.1.35). Catalysed by 3-hydroxyacyl-CoA dehydrogenase / enoyl-CoA hydratase / 3-hydroxybutyryl-CoA epimerase: E7T10_02715.
(20) 3-Oxooctanoyl-CoA <=> Hexanoyl-CoA + Acetyl-CoA. Reaction R04747. No gene is listed for this step.
(21) Hexanoyl-CoA => trans-Hex-2-enoyl-CoA. Hexanoyl-CoA + FAD <=> trans-Hex-2-enoyl-CoA + FADH2 (R04751, EC 1.3.8.7, 1.3.8.8). Catalysed by acyl-CoA dehydrogenase: E7T10_08990; long-chain-acyl-CoA dehydrogenase: E7T10_14300.
(22) trans-Hex-2-enoyl-CoA <=> (S)-Hydroxyhexanoyl-CoA. (S)-Hydroxyhexanoyl-CoA <=> trans-Hex-2-enoyl-CoA + H2O (R04749, EC 4.2.1.17). Catalysed by 3-hydroxyacyl-CoA dehydrogenase / enoyl-CoA hydratase / 3-hydroxybutyryl-CoA epimerase: E7T10_02715.
(23) (S)-Hydroxyhexanoyl-CoA <=> 3-Oxohexanoyl-CoA. (S)-Hydroxyhexanoyl-CoA + NAD+ <=> 3-Oxohexanoyl-CoA + NADH + H+ (R04748, EC 1.1.1.35). Catalysed by 3-hydroxyacyl-CoA dehydrogenase / enoyl-CoA hydratase / 3-hydroxybutyryl-CoA epimerase: E7T10_02715.
(24) 3-Oxohexanoyl-CoA <=> Butanoyl-CoA + Acetyl-CoA. Acetyl-CoA + Butanoyl-CoA <=> CoA + 3-Oxohexanoyl-CoA (R01177, EC 2.3.1.9). Catalysed by acetyl-CoA C-acetyltransferase: E7T10_00695, E7T10_02720, E7T10_04140, E7T10_05285.
(25) Butanoyl-CoA => Crotonoyl-CoA. Butanoyl-CoA + FAD <=> FADH2 + Crotonoyl-CoA (R01175, EC 1.3.8.7). Catalysed by acyl-CoA dehydrogenase: E7T10_08990.
(26) Crotonoyl-CoA <=> (S)-3-Hydroxybutanoyl-CoA. (S)-3-Hydroxybutanoyl-CoA <=> Crotonoyl-CoA + H2O (R03026, EC 4.2.1.17). Catalysed by 3-hydroxyacyl-CoA dehydrogenase / enoyl-CoA hydratase / 3-hydroxybutyryl-CoA epimerase: E7T10_02715.
(27) (S)-3-Hydroxybutanoyl-CoA <=> Acetoacetyl-CoA. (S)-3-Hydroxybutanoyl-CoA + NAD+ <=> Acetoacetyl-CoA + NADH + H+ (R01975, EC 1.1.1.35). Catalysed by 3-hydroxyacyl-CoA dehydrogenase / enoyl-CoA hydratase / 3-hydroxybutyryl-CoA epimerase: E7T10_02715.
(28) Acetoacetyl-CoA <=> Acetyl-CoA. 2 Acetyl-CoA <=> CoA + Acetoacetyl-CoA (R00238, EC 2.3.1.9). Catalysed by acetyl-CoA C-acetyltransferase: E7T10_00695, E7T10_02720, E7T10_04140, E7T10_05285.

[Further reactions]
Hexadecanoic acid <=> Palmitoyl-CoA. ATP + Hexadecanoic acid + CoA <=> AMP + Palmitoyl-CoA + Diphosphate (R01280, EC 6.2.1.3). Catalysed by long-chain-fatty-acid---CoA ligase: E7T10_06245.
(S)-3-Hydroxybutanoyl-CoA <=> (R)-3-Hydroxybutanoyl-CoA (R03276, EC 5.1.2.3). Catalysed by 3-hydroxyacyl-CoA dehydrogenase / enoyl-CoA hydratase / 3-hydroxybutyryl-CoA epimerase: E7T10_02715.
Acyl-carrier protein + Long-chain fatty acid <=> Long-chain acyl-[acyl-carrier protein]. ATP + Long-chain fatty acid + Acyl-carrier protein <=> AMP + Diphosphate + Long-chain acyl-[acyl-carrier protein] (R01406, EC 6.2.1.20). Catalysed by acyl-[acyl-carrier-protein]-phospholipid O-acyltransferase / long-chain-fatty-acid--[acyl-carrier-protein] ligase: E7T10_10185.
Primary alcohol <=> Aldehyde. Primary alcohol + NAD+ <=> Aldehyde + NADH + H+ (R00623, EC 1.1.1.1). Catalysed by S-(hydroxymethyl)glutathione dehydrogenase / alcohol dehydrogenase: E7T10_14245.
Oxidized rubredoxin => Reduced rubredoxin. 2 Reduced rubredoxin + NAD+ + H+ <=> 2 Oxidized rubredoxin + NADH (R02000, EC 1.18.1.3). Catalysed by 3-phenylpropionate/trans-cinnamate dioxygenase ferredoxin reductase component: E7T10_05080.

[Modules complete in this genome]
beta-Oxidation, acyl-CoA synthesis (M00086)
beta-Oxidation (M00087)
